A KEGG organism pathway
Organism: Klebsiella sp. M5al (Prokaryotes > Bacteria > Enterobacteria > Klebsiella)
Derived from the reference map by orthology, which does not show that the pathway is active here.
Only part of this genome's gene assignments is listed here.

Reactions:
* 4-Maleylacetoacetate <=> 4-Fumarylacetoacetate (R03181, EC 5.2.1.2). Catalysed by maleylacetoacetate isomerase: BWI76_19575.
* Lactoyl-CoA => (S)-Lactate. Lactoyl-CoA + Acetate <=> (S)-Lactate + Acetyl-CoA (R05508, EC 2.8.3.1). Catalysed by propionate CoA-transferase: BWI76_23700.
* Acrylamide => Acrylic acid. Acrylic acid + Ammonia <=> Acrylamide + H2O (R05551, EC 3.5.1.4). Catalysed by amidase: BWI76_03645, BWI76_07545.
* Phenylacetaldehyde => Phenylacetic acid. Phenylacetaldehyde + NAD+ + H2O <=> Phenylacetic acid + NADH + H+ (R02536, EC 1.2.1.39). Catalysed by phenylacetaldehyde dehydrogenase: BWI76_12820.
* 2-Phenylacetamide => Phenylacetic acid. 2-Phenylacetamide + H2O <=> Phenylacetic acid + Ammonia (R02540, EC 3.5.1.4). Catalysed by amidase: BWI76_03645, BWI76_07545.

Name of this pathway: Styrene degradation - Klebsiella sp. M5al
KEGG pathway klm00643
Class: Metabolism > Xenobiotics biodegradation and metabolism
